mergedModel (LewisLabUCSD/celegans_reconciliation): amino sugar and nucleotide sugar metabolism, galactose degradation, Galactose metabolism
Organism: Caenorhabditis elegans
6 reactions and 3 genes.

1. UDP-glucose 4-epimerase, EC 5.1.3.2
   UDPglucose <-> UDPgalactose  (mitochondrion)
   Genes: gale-1
   Note: Synonyms: Uridine diphospho-galactose-4-epimerase, Uridine diphosphate galactose 4-epimerase, Galactowaldenase, UDP-galactose                          4-epimerase,
proteins: MONOMER909-4058
citations:

2. UDP-glucose--hexose-1-phosphate uridylyltransferase, EC 2.7.7.12
   alpha-D-Galactose 1-phosphate + UDPglucose <-> D-Glucose 1-phosphate + UDPgalactose  (mitochondrion)
   Genes: ZK1058.3
   Note: Synonyms: Uridylyl removing enzyme, Hexose-1-phosphate uridylyltransferase, Uridyl transferase,
proteins: ZK1058.3
citations:

3. UDP-glucose 4-epimerase, EC 5.1.3.2
   UDPglucose <-> UDPgalactose  (cytosol)
   Genes: gale-1
   Note: Synonyms: Uridine diphospho-galactose-4-epimerase, Uridine diphosphate galactose 4-epimerase, Galactowaldenase, UDP-galactose                          4-epimerase,
proteins: MONOMER909-4058
citations:

4. UDP-glucose--hexose-1-phosphate uridylyltransferase, EC 2.7.7.12
   alpha-D-Galactose 1-phosphate + UDPglucose <-> D-Glucose 1-phosphate + UDPgalactose  (cytosol)
   Genes: ZK1058.3
   Note: Synonyms: Uridylyl removing enzyme, Hexose-1-phosphate uridylyltransferase, Uridyl transferase,
proteins: ZK1058.3
citations:

5. Galactokinase
   Alpha-D-galactose + ATP -> alpha-D-Galactose 1-phosphate + H+ + ADP  (mitochondrion)
   Genes: tag-96
   Note: Synonyms: none
proteins: M01D7.4
citations:

6. Galactokinase
   Alpha-D-galactose + ATP -> alpha-D-Galactose 1-phosphate + H+ + ADP  (cytosol)
   Genes: tag-96
   Note: Synonyms: none
proteins: M01D7.4
citations:

Genes: ZK1058.3, gale-1, tag-96